Glycerolipid metabolism in Neisseria gonorrhoeae (strain ATCC 700825 / FA 1090)
Subsystem of Path2Models BMID000000141702, a genome-scale metabolic model of Neisseria gonorrhoeae (strain ATCC 700825 / FA 1090). It holds 4 reactions and 9 genes.
The model assigns no subsystems; reactions are grouped by the KEGG pathway of their KEGG reaction, so a group may be only a fragment of its pathway. Arrows are two-way because the pipeline did not curate directions.

reaction | equation | compartment | EC | gene rule | PMID
acyl-CoA:1-acyl-sn-glycerol-3-phosphate 2-O-acyltransferase | a 1,2-diacylglycerol-3-phosphate + CoA ⇌ 1-acyl-sn-glycerol 3-phosphate + acyl-CoA | intracellular | 2.3.1.51 | NGO0611 or NGO2069 or MetaCyc_GI2G_579_MONOMER or MetaCyc_GI2G_1964_MONOMER | -
acyl-CoA:sn-glycerol-3-phosphate 1-O-acyltransferase | CoA + 1-acyl-sn-glycerol 3-phosphate ⇌ acyl-CoA + sn-glycerol 3-phosphate(2-) | intracellular | 2.3.1.15 | NGO0858 or NGO2171 or MetaCyc_GI2G_2058_MONOMER | -
ATP:1,2-diacylglycerol 3-phosphotransferase | H(+) + a 1,2-diacylglycerol-3-phosphate + ADP ⇌ ATP + 1,2-diacyl-sn-glycerol | intracellular | 2.7.1.107 | NGO1216 or MetaCyc_GI2G_1127_MONOMER | -
1,2-diacyl-sn-glycerol 3-phosphate phosphohydrolase | 1,2-diacyl-sn-glycerol + phosphate ⇌ a 1,2-diacylglycerol-3-phosphate + H2O | intracellular | 3.1.3.4, 3.1.3.81 | NGO1216 | -

Genes: NGO0611, NGO2069, MetaCyc_GI2G_579_MONOMER, MetaCyc_GI2G_1964_MONOMER, NGO0858, NGO2171, MetaCyc_GI2G_2058_MONOMER, NGO1216, MetaCyc_GI2G_1127_MONOMER